293387.0 (lanl/friendlyNets): Nicotinate and nicotinamide metabolism
Organism: Bacillus altitudinis
15 reactions and 13 genes.
The model file names no subsystems; reactions are grouped by the subsystem or pathway that their identifiers have in BiGG, VMH, KEGG or MetaCyc, so a group may be only a fragment of its pathway.

1. Nicotinamide ribonucleotide phosphohydrolase (rxn01670_c0), EC 3.1.3.5
   Nicotinamide ribonucleotide + H2O -> N-Ribosylnicotinamide + Phosphate  (cytosol)
   Genes: WP_197197302.1

2. N-Ribosylnicotinamide:orthophosphate ribosyltransferase (rxn01646_c0), EC 2.4.2.1
   Phosphate + N-Ribosylnicotinamide <-> H+ + Nicotinamide + Ribose 1-phosphate  (cytosol)
   Genes: ID12_RS15340 or deoD or ID12_RS15340

3. Nicotinamide amidohydrolase (rxn00938_c0), EC 3.5.1.19, 3.5.1.4
   Nicotinamide + H2O -> Niacin + NH3  (cytosol)
   Genes: WP_025207909.1

4. nicotinic acid mononucleotide pyrophosphorylase (rxn08981_c0), EC 2.4.2.11, 6.3.4.21
   H2O + ATP + PRPP + Niacin -> ADP + Phosphate + PPi + H+ + Nicotinate ribonucleotide  (cytosol)
   Genes: WP_230677047.1

5. Nicotinate D-ribonucleotide phosphohydrolase (rxn02400_c0), EC 3.1.3.5
   Nicotinate ribonucleotide + H2O -> Nicotinate D-ribonucleoside + Phosphate  (cytosol)
   Genes: WP_197197302.1

6. Nicotinate D-ribonucleoside:orthophosphate ribosyltransferase (rxn01647_c0), EC 2.4.2.1
   Phosphate + Nicotinate D-ribonucleoside <-> H+ + Niacin + Ribose 1-phosphate  (cytosol)
   Genes: ID12_RS15340 or deoD

7. Nicotinate D-ribonucleotide:diphosphate phosphoribosyltransferase (rxn01265_c0), EC 2.4.2.11
   PPi + Nicotinate ribonucleotide <-> PRPP + Niacin  (cytosol)
   Genes: WP_230677047.1

8. Nicotinate-nucleotide:pyrophosphate phosphoribosyltransferase (carboxylating) (rxn02402_c0), EC 2.4.2.19
   H+ + PRPP + Quinolinate -> CO2 + PPi + Nicotinate ribonucleotide  (cytosol)
   Genes: WP_007501512.1

9. Nicotinamide-D-ribonucleotide amidohydrolase (rxn01669_c0), EC 3.5.1.42
   H2O + Nicotinamide ribonucleotide <-> NH3 + Nicotinate ribonucleotide  (cytosol)
   Genes: ID12_RS12975

10. ATP:nicotinamide-nucleotide adenylyltransferase (rxn02155_c0), EC 2.7.7.1, 2.7.7.18
   ATP + Nicotinate ribonucleotide <-> Deamido-NAD + PPi  (cytosol)
   Genes: WP_057079295.1

11. deamido-NAD+:ammonia ligase (AMP-forming) (rxn00138_c0), EC 6.3.1.5, 6.3.5.1
   ATP + NH3 + Deamido-NAD -> NAD + PPi + AMP + 2 H+  (cytosol)
   Genes: WP_046527186.1

12. ATP:nicotinamide-nucleotide adenylyltransferase (rxn00105_c0), EC 2.7.7.1, 2.7.7.18
   ATP + Nicotinamide ribonucleotide -> NAD + PPi  (cytosol)
   Genes: WP_057079295.1

13. ATP:NAD+ 2'-phosphotransferase (rxn00077_c0), EC 2.7.1.23
   ATP + NAD -> NADP + ADP + H+  (cytosol)
   Genes: ID12_RS10490 or WP_008343132.1

14. L-aspartate:oxygen oxidoreductase (rxn00338_c0), EC 1.4.3.16
   O2 + L-Aspartate -> H2O2 + H+ + Iminoaspartate  (cytosol)
   Genes: WP_270112143.1

15. glycerone phosphate:iminosuccinate alkyltransferase (cyclizing) (rxn02988_c0), EC 2.5.1.72
   Iminoaspartate + Glycerone-phosphate -> Quinolinate + 2 H2O + Phosphate  (cytosol)
   Genes: WP_182489290.1